Streptomycin biosynthesis in Desulfitobacterium hafniense (strain Y51)
Subsystem of Path2Models BMID000000140969, a genome-scale metabolic model of Desulfitobacterium hafniense (strain Y51). It holds 3 reactions and 4 genes.
The model assigns no subsystems; reactions are grouped by the KEGG pathway of their KEGG reaction, so a group may be only a fragment of its pathway. Arrows are two-way because the pipeline did not curate directions.

- H(+) + beta-D-glucose 6-phosphate(2-) + ADP <-> ATP + D-glucopyranose in the intracellular. ATP:D-glucose 6-phosphotransferase (EC 2.7.1.1, 2.7.1.2), encoded by DSY2007.
- H2O + dTDP-4-dehydro-6-deoxy-alpha-D-glucose <-> dTDP-alpha-D-glucose in the intracellular. dTDPglucose 4,6-hydro-lyase (EC 4.2.1.46), encoded by DSY3316 or DSY4440.
- H(+) + diphosphate(3-) + dTDP-alpha-D-glucose <-> H(+) + dTTP(3-) + alpha-D-glucose 1-phosphate(2-) in the intracellular. dTTP:alpha-D-glucose-1-phosphate thymidylyltransferase (EC 2.7.7.24, 2.7.7.33), encoded by DSY3317.

Genes: DSY2007, DSY3316, DSY4440, DSY3317